DatasetS2_GS_v3 (QCSB/FEM_GEM): Cysteine Metabolism
Organism: Geobacter sulfurreducens PCA
4 reactions and 6 genes.
The model file names no subsystems; reactions are grouped by the subsystem or pathway that their identifiers have in BiGG, VMH, KEGG or MetaCyc, so a group may be only a fragment of its pathway.

1. serine O-acetyltransferase, EC 2.3.1.30
   Acetyl-CoA + L-Serine <-> CoA + O-Acetyl-L-serine  (cytosol)
   Genes: GSU2572

2. cysteine synthase, EC 2.5.1.47, 2.5.1.65
   Hydrogen sulfide + O-Acetyl-L-serine -> Acetate + L-Cysteine + H+  (cytosol)
   Genes: GSU3158 or GSU0535

3. sulfite reductase (NADPH2), EC 1.8.1.2
   3 H2O + 3 NADP+ + Hydrogen sulfide <-> 5 H+ + 3 NADPH + Sulfite  (cytosol)
   Genes: GSU2527

4. sulfate adenylyltransferase, EC 2.7.7.4
   H2O + ATP + GTP + Sulfate -> Diphosphate + GDP + Phosphate + Adenosine 5'-phosphosulfate  (cytosol)
   Genes: GSU1717 or GSU1718

Genes: GSU2572, GSU2527, GSU3158, GSU0535, GSU1717, GSU1718